# Amino sugar and nucleotide sugar metabolism - Helicobacter pylori oki422
KEGG pathway hpyf00520
Organism: Helicobacter pylori oki422 (Prokaryotes > Bacteria > Campylobacterota > Helicobacter)
Projected from a reference pathway through KEGG orthologs, so not all of it need apply to this organism.
Class: Metabolism > Glycan biosynthesis and metabolism

## UDP-MurNAc biosynthesis, Fru-6P => UDP-MurNAc (module M00995, complete in this genome)
1. D-Fructose 6-phosphate => D-Glucosamine 6-phosphate. L-Glutamine + D-Fructose 6-phosphate <=> L-Glutamate + D-Glucosamine 6-phosphate (R00768, EC 2.6.1.16). Catalysed by glutamine---fructose-6-phosphate transaminase (isomerizing): HPOKI422_07790.
2. D-Glucosamine 6-phosphate <=> alpha-D-Glucosamine 1-phosphate. alpha-D-Glucosamine 1-phosphate <=> D-Glucosamine 6-phosphate (R02060, EC 5.4.2.10). Catalysed by phosphoglucosamine mutase: HPOKI422_00650.
3. alpha-D-Glucosamine 1-phosphate => N-Acetyl-alpha-D-glucosamine 1-phosphate. Acetyl-CoA + alpha-D-Glucosamine 1-phosphate <=> CoA + N-Acetyl-alpha-D-glucosamine 1-phosphate (R05332, EC 2.3.1.157). Catalysed by bifunctional UDP-N-acetylglucosamine pyrophosphorylase / glucosamine-1-phosphate N-acetyltransferase: glmU (HPOKI422_03605).
4. N-Acetyl-alpha-D-glucosamine 1-phosphate => UDP-N-acetyl-alpha-D-glucosamine. UTP + N-Acetyl-alpha-D-glucosamine 1-phosphate <=> Diphosphate + UDP-N-acetyl-alpha-D-glucosamine (R00416, EC 2.7.7.23). Catalysed by bifunctional UDP-N-acetylglucosamine pyrophosphorylase / glucosamine-1-phosphate N-acetyltransferase: glmU.
5. UDP-N-acetyl-alpha-D-glucosamine => UDP-N-acetyl-3-(1-carboxyvinyl)-D-glucosamine. Phosphoenolpyruvate + UDP-N-acetyl-alpha-D-glucosamine <=> UDP-N-acetyl-3-(1-carboxyvinyl)-D-glucosamine + Orthophosphate (R00660, EC 2.5.1.7). Catalysed by UDP-N-acetylglucosamine 1-carboxyvinyltransferase: HPOKI422_03775.
6. UDP-N-acetyl-3-(1-carboxyvinyl)-D-glucosamine => UDP-N-acetylmuramate. UDP-N-acetylmuramate + NAD+ <=> UDP-N-acetyl-3-(1-carboxyvinyl)-D-glucosamine + NADH + H+ (R03191, EC 1.3.1.98). Catalysed by UDP-N-acetylmuramate dehydrogenase: murB (HPOKI422_07175). Alternatively: UDP-N-acetylmuramate + NADP+ <=> UDP-N-acetyl-3-(1-carboxyvinyl)-D-glucosamine + NADPH + H+ (R03192, EC 1.3.1.98). Catalysed by UDP-N-acetylmuramate dehydrogenase: murB.

## UDP-Glc biosynthesis, Glc => UDP-Glc (module M00549, complete in this genome)
1. alpha-D-Glucose => alpha-D-Glucose 6-phosphate. ATP + alpha-D-Glucose <=> ADP + alpha-D-Glucose 6-phosphate (R01786, EC 2.7.1.2). Catalysed by glucokinase: HPOKI422_05815.
2. alpha-D-Glucose 6-phosphate <=> D-Glucose 1-phosphate. D-Glucose 1-phosphate <=> alpha-D-Glucose 6-phosphate (R00959, EC 5.4.2.2). Catalysed by phosphomannomutase / phosphoglucomutase: HPOKI422_06795.
3. D-Glucose 1-phosphate <=> UDP-glucose. UTP + D-Glucose 1-phosphate <=> Diphosphate + UDP-glucose (R00289, EC 2.7.7.9). Catalysed by UTP--glucose-1-phosphate uridylyltransferase: HPOKI422_03785.

## GDP-Man biosynthesis, Man => GDP-Man (module M01015, partly present)
1. D-Mannose => D-Mannose 6-phosphate. Reaction R01326. No gene is listed for this step.
2. D-Mannose 6-phosphate <=> D-Mannose 1-phosphate (R01818, EC 5.4.2.8). Catalysed by phosphomannomutase / phosphoglucomutase: HPOKI422_06795.
3. D-Mannose 1-phosphate <=> GDP-mannose. GTP + D-Mannose 1-phosphate <=> Diphosphate + GDP-mannose (R00885, EC 2.7.7.13). Catalysed by mannose-1-phosphate guanylyltransferase: HPOKI422_00245.

## Further reactions
- UDP-glucose <=> UDP-alpha-D-galactose (R00291, EC 5.1.3.2). Catalysed by UDP-glucose 4-epimerase: HPOKI422_05760.
- alpha-D-Glucose 6-phosphate <=> beta-D-Fructose 6-phosphate (R02740, EC 5.3.1.9). Catalysed by glucose-6-phosphate isomerase: HPOKI422_06175.
- alpha-D-Glucose 6-phosphate <=> D-Fructose 6-phosphate (R13199, EC 5.3.1.9). Catalysed by glucose-6-phosphate isomerase: HPOKI422_06175.

## Modules complete in this genome
- UDP-Glc biosynthesis, Glc => UDP-Glc (M00549)
- UDP-GlcNAc biosynthesis, prokaryotes, Fru-6P => UDP-GlcNAc (M00909)
- UDP-MurNAc biosynthesis, Fru-6P => UDP-MurNAc (M00995)
